De Novo Triacylglycerol Biosynthesis TG(15:0/16:0/22:5(7Z,10Z,13Z,16Z,19Z)) (SMP0016998, PW017873)

Organism: Homo sapiens
Category: Metabolic

Description:
A triglyceride (TG, triacylglycerol, TAG, or triacylglyceride) is an ester derived from glycerol and three fatty acids. Triglycerides are the main constituents of body fat in humans and other animals, as well as vegetable fat. They are also present in the blood to enable the bidirectional transference of adipose fat and blood glucose from the liver, and are a major component of human skin oils. (Wikipedia) De novo biosynthesis of triglycerides is also known as the phosphatidic acid pathway, and it is mainly associated with the liver and adipose tissue. All membrane-localized enzymes are coloured dark green in the image. First, dihydroxyacetone phosphate (or glycerone phosphate) from glycolysis is used by the cytosolic enzyme glycerol-3-phosphate dehydrogenase [NAD(+)] to synthesize sn-glycerol 3-phosphate. Second, the mitochondrial outer membrane enzyme glycerol-3-phosphate acyltransferase esterifies an acyl-group to the sn-1 position of sn-glycerol 3-phosphate to form 1-acyl-sn-glycerol 3-phosphate (lysophosphatidic acid or LPA). The next three steps are localized to the endoplasmic reticulum membrane. The enzyme 1-acyl-sn-glycerol-3-phosphate acyltransferase converts LPA into phosphatidic acid (1,2-diacyl-sn-glycerol 3-phosphate) by esterifying an acyl-group to the sn-2 position of the glycerol backbone. Next, magnesium-dependent phosphatidate phosphatase catalyzes the conversion of phosphatidic acid into diacylglycerol. Last, the enzyme diacylglycerol O-acyltransferase synthesizes triacylglycerol from diacylglycerol and a fatty acyl-CoA.

Proteins:
Glycerol-3-phosphate acyltransferase 1, mitochondrial (GPAM, Q9HCL2); Glycerol-3-phosphate dehydrogenase [NAD(+)], cytoplasmic (GPD1, P21695); 1-acyl-sn-glycerol-3-phosphate acyltransferase alpha (AGPAT1, Q99943); Diacylglycerol O-acyltransferase 1 (DGAT1, O75907); Phosphatidate phosphatase LPIN1 (LPIN1, Q14693)

Metabolites:
Clupanodonoyl-CoA; Coenzyme A; DG(15:0/16:0/0:0); Dihydroxyacetone phosphate; Glycerol 3-phosphate; Hydrogen Ion; LPA(15:0/0:0); NAD; NADH; PA(15:0/16:0); Palmityl-CoA; Pentadecanoyl-CoA; Phosphate; TG(15:0/16:0/22:5(7Z,10Z,13Z,16Z,19Z)); Water

Reactions and transport:
1. NADH + Dihydroxyacetone phosphate + Hydrogen Ion => NAD + Glycerol 3-phosphate; enzyme: Glycerol-3-phosphate dehydrogenase [NAD(+)], cytoplasmic (GPD1)
2. Pentadecanoyl-CoA + Glycerol 3-phosphate => Coenzyme A + LPA(15:0/0:0); enzyme: Glycerol-3-phosphate acyltransferase 1, mitochondrial (GPAM)
3. Palmityl-CoA + LPA(15:0/0:0) => Coenzyme A + PA(15:0/16:0); enzyme: 1-acyl-sn-glycerol-3-phosphate acyltransferase alpha (AGPAT1)
4. Water + PA(15:0/16:0) => DG(15:0/16:0/0:0) + Phosphate; enzyme: Phosphatidate phosphatase LPIN1 (LPIN1)
5. Clupanodonoyl-CoA + DG(15:0/16:0/0:0) => Coenzyme A + TG(15:0/16:0/22:5(7Z,10Z,13Z,16Z,19Z)); enzyme: Diacylglycerol O-acyltransferase 1 (DGAT1)

Linked pathways:
Glycolysis via Dihydroxyacetone phosphate

References:
PMID 18238778, PMID 21873652, PMID 16214399, PMID 8944226, PMID 24549054, PMID 7772607, PMID 14702039, PMID 17974005